One subsystem of eciML1515-bayesian (HanhanXioyoge/ECOMAP), a genome-scale metabolic model of Escherichia coli str. K-12 substr. MG1655: 275 reactions and 9 genes (part 1 of 2).
The model file names no subsystems; reactions are grouped by the subsystem or pathway that their identifiers have in BiGG, VMH, KEGG or MetaCyc, so a group may be only a fragment of its pathway.

1. (R)-Propane-1,2-diol transport via diffusion (extracellular to periplasm)
   (R)-Propane-1,2-diol [extracellular space] <=> (R)-Propane-1,2-diol [periplasm]
   Genes: phoE [b0241] or ompF [b0929] or ompN [b1377] or ompC [b2215]

2. (S)-Propane-1,2-diol transport via diffusion (extracellular to periplasm)
   (S)-Propane-1,2-diol [extracellular space] <=> (S)-Propane-1,2-diol [periplasm]
   Genes: phoE [b0241] or ompF [b0929] or ompN [b1377] or ompC [b2215]

3. 23cAMP transport via diffusion (extracellular to periplasm)
   2',3'-Cyclic [extracellular space] <=> 2',3'-Cyclic [periplasm]
   Genes: phoE [b0241] or ompF [b0929] or ompN [b1377] or ompC [b2215]

4. 23cCMP transport via diffusion (extracellular to periplasm)
   2',3'-Cyclic [extracellular space] <=> 2',3'-Cyclic [periplasm]
   Genes: phoE [b0241] or ompF [b0929] or ompN [b1377] or ompC [b2215]

5. 23cGMP transport via diffusion (extracellular to periplasm)
   2',3'-Cyclic [extracellular space] <=> 2',3'-Cyclic [periplasm]
   Genes: phoE [b0241] or ompF [b0929] or ompN [b1377] or ompC [b2215]

6. 23cUMP transport via diffusion (extracellular to periplasm)
   2',3'-Cyclic [extracellular space] <=> 2',3'-Cyclic [periplasm]
   Genes: phoE [b0241] or ompF [b0929] or ompN [b1377] or ompC [b2215]

7. 2,3-diaminopropionate transport via diffusion
   2,3-diaminopropionate [extracellular space] <=> 2,3-diaminopropionate [periplasm]
   Genes: phoE [b0241] or ompF [b0929] or ompN [b1377] or ompC [b2215]

8. Meso-2,6-Diaminoheptanedioate transport via diffusion (extracellular to periplasm)
   Meso-2,6-Diaminoheptanedioate [extracellular space] <=> Meso-2,6-Diaminoheptanedioate [periplasm]
   Genes: phoE [b0241] or ompF [b0929] or ompN [b1377] or ompC [b2215]

9. Dihydroxyphenylacetaldehyde transport via diffusion (extracellular to periplasm)
   3,4-Dihydroxyphenylacetaldehyde [extracellular space] <=> 3,4-Dihydroxyphenylacetaldehyde [periplasm]
   Genes: phoE [b0241] or ompF [b0929] or ompN [b1377] or ompC [b2215]

10. 3AMP transport via diffusion (extracellular to periplasm)
   3 AMP [extracellular space] <=> 3 AMP [periplasm]
   Genes: phoE [b0241] or ompF [b0929] or ompN [b1377] or ompC [b2215]

11. 3CMP transport via diffusion (extracellular to periplasm)
   3 CMP [extracellular space] <=> 3 CMP [periplasm]
   Genes: phoE [b0241] or ompF [b0929] or ompN [b1377] or ompC [b2215]

12. 3GMP transport via diffusion (extracellular to periplasm)
   Guanosine 3 phosphate [extracellular space] <=> Guanosine 3 phosphate [periplasm]
   Genes: phoE [b0241] or ompF [b0929] or ompN [b1377] or ompC [b2215]

13. 3-hydroxypropionate transport via diffusion (extracellular to periplasm)
   3-Hydroxypropanoate [extracellular space] <=> 3-Hydroxypropanoate [periplasm]
   Genes: ompN [b1377] or ompF [b0929] or ompC [b2215] or phoE [b0241]

14. LalaDgluMdap (tripeptide) transport via diffusion (extracellular to periplasm)
   L-alanine-D-glutamate-meso-2,6-diaminoheptanedioate [extracellular space] <=> L-alanine-D-glutamate-meso-2,6-diaminoheptanedioate [periplasm]
   Genes: phoE [b0241] or ompF [b0929] or ompN [b1377] or ompC [b2215]

15. 3UMP transport via diffusion (extracellular to periplasm)
   3 UMP [extracellular space] <=> 3 UMP [periplasm]
   Genes: phoE [b0241] or ompF [b0929] or ompN [b1377] or ompC [b2215]

16. 4-hydroxyphenylacetaldehyde transport via diffusion (extracellular to periplasm)
   4-Hydroxyphenylacetaldehyde [extracellular space] <=> 4-Hydroxyphenylacetaldehyde [periplasm]
   Genes: phoE [b0241] or ompF [b0929] or ompN [b1377] or ompC [b2215]

17. LalaDgluMdapDala (pentapeptide) transport via diffusion (extracellular to periplasm)
   L-alanine-D-glutamate-meso-2,6-diaminoheptanedioate-D-alanine [extracellular space] <=> L-alanine-D-glutamate-meso-2,6-diaminoheptanedioate-D-alanine [periplasm]
   Genes: phoE [b0241] or ompF [b0929] or ompN [b1377] or ompC [b2215]

18. 5-Dehydro-D-gluconate transport via diffusion (extracellular to periplasm)
   5-Dehydro-D-gluconate [extracellular space] <=> 5-Dehydro-D-gluconate [periplasm]
   Genes: ompN [b1377] or phoE [b0241] or ompF [b0929] or ompC [b2215]

19. 5-Methylthio-D-ribose transport via proton diffusion (extracellular to periplasm)
   5-Methylthio-D-ribose [extracellular space] <=> 5-Methylthio-D-ribose [periplasm]
   Genes: ompN [b1377] or ompF [b0929] or ompC [b2215] or phoE [b0241]

20. 4-aminobutyrate transport via diffusion (extracellular to periplasm)
   4-Aminobutanoate [extracellular space] <=> 4-Aminobutanoate [periplasm]
   Genes: phoE [b0241] or ompF [b0929] or ompN [b1377] or ompC [b2215]

21. Acetoacetate transport via diffusion (extracellular to periplasm)
   Acetoacetate [extracellular space] <=> Acetoacetate [periplasm]
   Genes: phoE [b0241] or ompF [b0929] or ompN [b1377] or ompC [b2215]

22. Acetaldehyde transport via diffusion (extracellular to periplasm)
   Acetaldehyde [extracellular space] <=> Acetaldehyde [periplasm]
   Genes: phoE [b0241] or ompF [b0929] or ompN [b1377] or ompC [b2215]

23. N-acetyl-D-galactosamine 1-phosphate transport via diffusion (extracellular to periplasm)
   N-Acetyl-D-galactosamine 1-phosphate [extracellular space] <=> N-Acetyl-D-galactosamine 1-phosphate [periplasm]
   Genes: phoE [b0241] or ompF [b0929] or ompN [b1377] or ompC [b2215]

24. N-acetyl-D-galactosamine transport via diffusion (extracellular to periplasm)
   N-Acetyl-D-galactosamine [extracellular space] <=> N-Acetyl-D-galactosamine [periplasm]
   Genes: phoE [b0241] or ompF [b0929] or ompN [b1377] or ompC [b2215]

25. N-acetyl-D-glucosamine 1-phosphate transport via diffusion (extracellular to periplasm)
   N-Acetyl-D-glucosamine 1-phosphate [extracellular space] <=> N-Acetyl-D-glucosamine 1-phosphate [periplasm]
   Genes: phoE [b0241] or ompF [b0929] or ompN [b1377] or ompC [b2215]

26. N-Acetyl-D-glucosamine transport via diffusion (extracellular to periplasm)
   N-Acetyl-D-glucosamine [extracellular space] <=> N-Acetyl-D-glucosamine [periplasm]
   Genes: phoE [b0241] or ompF [b0929] or ompN [b1377] or ompC [b2215]

27. N-acetyl-D-mannosamine transport via diffusion (extracellular to periplasm)
   N-Acetyl-D-mannosamine [extracellular space] <=> N-Acetyl-D-mannosamine [periplasm]
   Genes: ompC [b2215] or phoE [b0241] or ompF [b0929] or ompN [b1377]

28. N-acetylmuramate transport via diffusion (extracellular to periplasm)
   N-Acetylmuramate [extracellular space] => N-Acetylmuramate [periplasm]
   Genes: phoE [b0241] or ompF [b0929] or ompN [b1377] or ompC [b2215]

29. O-Acetyl-L-serine transport via diffusion (extracellular to periplasm)
   O-Acetyl-L-serine [extracellular space] <=> O-Acetyl-L-serine [periplasm]
   Genes: ompN [b1377] or ompC [b2215] or phoE [b0241] or ompF [b0929]

30. Acetate transport via diffusion (extracellular to periplasm)
   Acetate [extracellular space] <=> Acetate [periplasm]
   Genes: phoE [b0241] or ompF [b0929] or ompN [b1377] or ompC [b2215]

31. Adenine transport via diffusion (extracellular to periplasm)
   Adenine [extracellular space] <=> Adenine [periplasm]
   Genes: phoE [b0241] or ompF [b0929] or ompN [b1377] or ompC [b2215]

32. Agmatine transport via diffusion (extracellular to periplasm)
   Agmatine [extracellular space] <=> Agmatine [periplasm]
   Genes: phoE [b0241] or ompF [b0929] or ompN [b1377] or ompC [b2215]

33. Alpha-ketoglutarate transport via diffusion (extracellular to periplasm)
   2-Oxoglutarate [extracellular space] <=> 2-Oxoglutarate [periplasm]
   Genes: phoE [b0241] or ompF [b0929] or ompN [b1377] or ompC [b2215]

34. D-alanyl-D-alanine (DalaDala) transport via diffusion (extracellular to periplasm)
   D-Alanyl-D-alanine [extracellular space] <=> D-Alanyl-D-alanine [periplasm]
   Genes: phoE [b0241] or ompF [b0929] or ompN [b1377] or ompC [b2215]

35. L-alanine transport via diffusion (extracellular to periplasm)
   L-Alanine [extracellular space] <=> L-Alanine [periplasm]
   Genes: phoE [b0241] or ompN [b1377] or ompC [b2215] or ompF [b0929]

36. Allantoin transport via diffusion (extracellular to periplasm)
   Allantoin [extracellular space] <=> Allantoin [periplasm]
   Genes: phoE [b0241] or ompF [b0929] or ompN [b1377] or ompC [b2215]

37. Allose transport via diffusion (extracellular to periplasm)
   D-Allose [extracellular space] <=> D-Allose [periplasm]
   Genes: ompF [b0929] or phoE [b0241] or ompN [b1377] or ompC [b2215]

38. AMP transport via diffusion (extracellular to periplasm)
   AMP [extracellular space] <=> AMP [periplasm]
   Genes: ompC [b2215] or phoE [b0241] or ompF [b0929] or ompN [b1377]

39. GlcNAc-anhMurNAc transport via diffusion (extracellular to periplasm)
   N-Acetyl-D-glucosamine(anhydrous)N-Acetylmuramic acid [extracellular space] <=> N-Acetyl-D-glucosamine(anhydrous)N-Acetylmuramic acid [periplasm]
   Genes: phoE [b0241] or ompF [b0929] or ompN [b1377] or ompC [b2215]

40. Arbutin transport via diffusion (extracellular to periplasm)
   Arbutin [extracellular space] => Arbutin [periplasm]
   Genes: ompC [b2215] or ompF [b0929] or ompN [b1377] or phoE [b0241]

41. L-arabinose transport via diffusion (extracellular to periplasm)
   L-Arabinose [extracellular space] <=> L-Arabinose [periplasm]
   Genes: phoE [b0241] or ompF [b0929] or ompN [b1377] or ompC [b2215]

42. L-arginine transport via diffusion (extracellular to periplasm)
   L-Arginine [extracellular space] <=> L-Arginine [periplasm]
   Genes: phoE [b0241] or ompF [b0929] or ompN [b1377] or ompC [b2215]

43. L-ascorbate transport via diffusion (extracellular to periplasm)
   L-Ascorbate [extracellular space] <=> L-Ascorbate [periplasm]
   Genes: phoE [b0241] or ompF [b0929] or ompN [b1377] or ompC [b2215]

44. L-asparagine transport via diffusion (extracellular to periplasm)
   L-Asparagine [extracellular space] <=> L-Asparagine [periplasm]
   Genes: phoE [b0241] or ompF [b0929] or ompN [b1377] or ompC [b2215]

45. Arsenite transport via diffusion (extracellular to periplasm)
   Arsenite [extracellular space] <=> Arsenite [periplasm]
   Genes: phoE [b0241] or ompF [b0929] or ompN [b1377] or ompC [b2215]

46. L-aspartate transport via diffusion (extracellular to periplasm)
   L-Aspartate [extracellular space] <=> L-Aspartate [periplasm]
   Genes: phoE [b0241] or ompF [b0929] or ompN [b1377] or ompC [b2215]

47. Beta-alanine transport via diffusion (extracellular to periplasm)
   Beta-Alanine [extracellular space] <=> Beta-Alanine [periplasm]
   Genes: phoE [b0241] or ompF [b0929] or ompN [b1377] or ompC [b2215]

48. Biotin transport via diffusion (extracellular to periplasm)
   Biotin [extracellular space] <=> Biotin [periplasm]
   Genes: ompC [b2215] or ompN [b1377] or phoE [b0241] or ompF [b0929]

49. Butanesulfonate transport via diffusion (extracellular to periplasm)
   Butanesulfonate [extracellular space] <=> Butanesulfonate [periplasm]
   Genes: phoE [b0241] or ompF [b0929] or ompN [b1377] or ompC [b2215]

50. Butyrate transport via diffusion (extracellular to periplasm)
   Butyrate (n-C4:0) [extracellular space] <=> Butyrate (n-C4:0) [periplasm]
   Genes: phoE [b0241] or ompF [b0929] or ompN [b1377] or ompC [b2215]

51. Calcium (Ca+2) transport via diffusion (extracellular to periplasm), EC 3.6.3.8
   Calcium [extracellular space] <=> Calcium [periplasm]
   Genes: phoE [b0241] or ompF [b0929] or ompN [b1377] or ompC [b2215]

52. Cadmium (Cd+2) transport via diffusion (extracellular to periplasm)
   Cadmium [extracellular space] <=> Cadmium [periplasm]
   Genes: phoE [b0241] or ompF [b0929] or ompN [b1377] or ompC [b2215]

53. L-Cysteinylglycine transport via diffusion (extracellular to periplasm)
   Cys Gly [extracellular space] <=> Cys Gly [periplasm]
   Genes: phoE [b0241] or ompF [b0929] or ompN [b1377] or ompC [b2215]

54. Choline transport via diffusion (extracellular to periplasm)
   Choline [extracellular space] <=> Choline [periplasm]
   Genes: phoE [b0241] or ompF [b0929] or ompN [b1377] or ompC [b2215]

55. Chitobiose transport via diffusion (extracellular to periplasm)
   N,N'-diacetylchitobiose [extracellular space] <=> N,N'-diacetylchitobiose [periplasm]
   Genes: ompC [b2215] or ompF [b0929] or ompN [b1377] or phoE [b0241] or chiP [b0681]

56. Citrate transport via diffusion (extracellular to periplasm)
   Citrate [extracellular space] <=> Citrate [periplasm]
   Genes: phoE [b0241] or ompF [b0929] or ompN [b1377] or ompC [b2215]

57. Cellobiose transport transport via diffusion extracellular to periplasm
   Cellobiose [extracellular space] <=> Cellobiose [periplasm]
   Genes: phoE [b0241] or ompN [b1377] or ompF [b0929] or ompC [b2215]

58. Chloride (Cl-1) transport via diffusion (extracellular to periplasm)
   Chloride [extracellular space] <=> Chloride [periplasm]
   Genes: phoE [b0241] or ompF [b0929] or ompN [b1377] or ompC [b2215]

59. CMP transport via diffusion (extracellular to periplasm)
   CMP [extracellular space] <=> CMP [periplasm]
   Genes: phoE [b0241] or ompF [b0929] or ompN [b1377] or ompC [b2215]

60. Chloramphenicol transport via diffusion (extracellular to periplasm)
   Chloramphenicol [extracellular space] <=> Chloramphenicol [periplasm]
   Genes: ompC [b2215] or ompF [b0929] or ompN [b1377] or phoE [b0241]

61. CO2 transport via diffusion (extracellular to periplasm)
   CO2 [extracellular space] <=> CO2 [periplasm]
   Genes: phoE [b0241] or ompF [b0929] or ompN [b1377] or ompC [b2215]

62. Cobalt (Co+2) transport via diffusion (extracellular to periplasm)
   Co2+ [extracellular space] <=> Co2+ [periplasm]
   Genes: phoE [b0241] or ompF [b0929] or ompN [b1377] or ompC [b2215]

63. D-carnitine transport via diffusion (extracellular to periplasm)
   D-Carnitine [extracellular space] <=> D-Carnitine [periplasm]
   Genes: ompN [b1377] or ompC [b2215] or phoE [b0241] or ompF [b0929]

64. L-carnitine transport via diffusion (extracellular to periplasm)
   L-Carnitine [extracellular space] <=> L-Carnitine [periplasm]
   Genes: phoE [b0241] or ompF [b0929] or ompN [b1377] or ompC [b2215]

65. Cytosine transport via diffusion (extracellular to periplasm)
   Cytosine [extracellular space] <=> Cytosine [periplasm]
   Genes: phoE [b0241] or ompF [b0929] or ompN [b1377] or ompC [b2215]

66. Copper (Cu+2) transport via diffusion (extracellular to periplasm)
   Copper [extracellular space] <=> Copper [periplasm]
   Genes: ompN [b1377] or ompC [b2215] or phoE [b0241] or ompF [b0929]

67. Copper (Cu+1) transport via diffusion (extracellular to periplasm)
   Cu+ [extracellular space] <=> Cu+ [periplasm]
   Genes: phoE [b0241] or ompF [b0929] or ompN [b1377] or ompC [b2215]

68. Cyanide transport via diffusion (extracellular to periplasm)
   Hydrogen cyanide [extracellular space] <=> Hydrogen cyanide [periplasm]
   Genes: phoE [b0241] or ompF [b0929] or ompN [b1377] or ompC [b2215]

69. Cyanate transport via diffusion (extracellular to periplasm)
   Cyanate [extracellular space] <=> Cyanate [periplasm]
   Genes: ompC [b2215] or phoE [b0241] or ompF [b0929] or ompN [b1377]

70. D-cysteine transport via diffusion (extracellular to periplasm)
   D-Cysteine [extracellular space] <=> D-Cysteine [periplasm]
   Genes: phoE [b0241] or ompF [b0929] or ompN [b1377] or ompC [b2215]

71. L cystine transport via diffusion extracellular to periplasm
   L Cystine [extracellular space] <=> L Cystine [periplasm]
   Genes: ompF [b0929] or phoE [b0241] or ompN [b1377] or ompC [b2215]

72. L-cysteine transport via diffusion (extracellular to periplasm)
   L-Cysteine [extracellular space] <=> L-Cysteine [periplasm]
   Genes: phoE [b0241] or ompF [b0929] or ompN [b1377] or ompC [b2215]

73. Cytidine transport via diffusion (extracellular to periplasm)
   Cytidine [extracellular space] <=> Cytidine [periplasm]
   Genes: phoE [b0241] or ompF [b0929] or ompN [b1377] or ompC [b2215]

74. D-Alanine transport via diffusion (extracellular to periplasm)
   D-Alanine [extracellular space] <=> D-Alanine [periplasm]
   Genes: phoE [b0241] or ompF [b0929] or ompN [b1377] or ompC [b2215]

75. DAMP transport via diffusion (extracellular to periplasm)
   DAMP [extracellular space] <=> DAMP [periplasm]
   Genes: phoE [b0241] or ompF [b0929] or ompN [b1377] or ompC [b2215]

76. 1,5-Diaminopentane transport via diffusion (extracellular to periplasm)
   1,5-Diaminopentane [extracellular space] <=> 1,5-Diaminopentane [periplasm]
   Genes: phoE [b0241] or ompF [b0929] or ompN [b1377] or ompC [b2215]

77. Decanoate transport via diffusion (extracellular to periplasm)
   Decanoate (n-C10:0) [extracellular space] <=> Decanoate (n-C10:0) [periplasm]
   Genes: phoE [b0241] or ompF [b0929] or ompN [b1377] or ompC [b2215]

78. DCMP transport via diffusion (extracellular to periplasm)
   DCMP [extracellular space] <=> DCMP [periplasm]
   Genes: phoE [b0241] or ompF [b0929] or ompN [b1377] or ompC [b2215]

79. 2-dehydro-3-deoxy-D-gluconate transport via diffusion (extracellular to periplasm)
   2-Dehydro-3-deoxy-D-gluconate [extracellular space] <=> 2-Dehydro-3-deoxy-D-gluconate [periplasm]
   Genes: phoE [b0241] or ompF [b0929] or ompN [b1377] or ompC [b2215]

80. DGMP transport via diffusion (extracellular to periplasm)
   DGMP [extracellular space] <=> DGMP [periplasm]
   Genes: phoE [b0241] or ompF [b0929] or ompN [b1377] or ompC [b2215]

81. Deoxyguanosine transport via diffusion (extracellular to periplasm)
   Deoxyguanosine [extracellular space] <=> Deoxyguanosine [periplasm]
   Genes: phoE [b0241] or ompF [b0929] or ompN [b1377] or ompC [b2215]

82. Dihydroxyacetone transport via diffusion (extracellular to periplasm)
   Dihydroxyacetone [extracellular space] <=> Dihydroxyacetone [periplasm]
   Genes: phoE [b0241] or ompF [b0929] or ompN [b1377] or ompC [b2215]

83. DIMP transport via diffusion (extracellular to periplasm)
   DIMP [extracellular space] <=> DIMP [periplasm]
   Genes: phoE [b0241] or ompF [b0929] or ompN [b1377] or ompC [b2215]

84. Deoxyinosine transport via diffusion (extracellular to periplasm)
   Deoxyinosine [extracellular space] <=> Deoxyinosine [periplasm]
   Genes: phoE [b0241] or ompF [b0929] or ompN [b1377] or ompC [b2215]

85. Dimethyl sulfoxide transport via diffusion (extracellular to periplasm)
   Dimethyl sulfoxide [extracellular space] <=> Dimethyl sulfoxide [periplasm]
   Genes: phoE [b0241] or ompF [b0929] or ompN [b1377] or ompC [b2215]

86. Dimethyl sulfide transport via diffusion (extracellular to periplasm)
   Dimethyl sulfide [extracellular space] <=> Dimethyl sulfide [periplasm]
   Genes: phoE [b0241] or ompF [b0929] or ompN [b1377] or ompC [b2215]

87. Dopamine transport via diffusion (extracellular to periplasm)
   Dopamine [extracellular space] <=> Dopamine [periplasm]
   Genes: phoE [b0241] or ompF [b0929] or ompN [b1377] or ompC [b2215]

88. Doxorubicin transport via diffusion (extracellular to periplasm)
   Doxorubicin [extracellular space] <=> Doxorubicin [periplasm]
   Genes: ompF [b0929] or ompC [b2215] or ompN [b1377] or phoE [b0241]

89. D-serine transport via diffusion (extracellular to periplasm)
   D-Serine [extracellular space] <=> D-Serine [periplasm]
   Genes: phoE [b0241] or ompF [b0929] or ompN [b1377] or ompC [b2215]

90. DTMP transport via diffusion (extracellular to periplasm)
   DTMP [extracellular space] <=> DTMP [periplasm]
   Genes: phoE [b0241] or ompF [b0929] or ompN [b1377] or ompC [b2215]

91. DUMP transport via diffusion (extracellular to periplasm)
   DUMP [extracellular space] <=> DUMP [periplasm]
   Genes: phoE [b0241] or ompF [b0929] or ompN [b1377] or ompC [b2215]

92. D-xylonate transport via diffusion (extracellular)
   D-Xylonate [extracellular space] <=> D-Xylonate [periplasm]
   Genes: ompN [b1377] or ompF [b0929] or ompC [b2215]

93. D-lactate transport via diffusion (extracellular to periplasm)
   D-Lactate [extracellular space] <=> D-Lactate [periplasm]
   Genes: phoE [b0241] or ompF [b0929] or ompN [b1377] or ompC [b2215]

94. Ethanolamine transport via diffusion (extracellular)
   Ethanolamine [extracellular space] <=> Ethanolamine [periplasm]
   Genes: phoE [b0241] or ompF [b0929] or ompN [b1377] or ompC [b2215]

95. Ethanesulfonate transport via diffusion (extracellular to periplasm)
   Ethanesulfonate [extracellular space] <=> Ethanesulfonate [periplasm]
   Genes: phoE [b0241] or ompF [b0929] or ompN [b1377] or ompC [b2215]

96. Ethanol transport via diffusion (extracellular to periplasm)
   Ethanol [extracellular space] <=> Ethanol [periplasm]
   Genes: phoE [b0241] or ompF [b0929] or ompN [b1377] or ompC [b2215]

97. Fructose 6-phosphate transport via diffusion (extracellular to periplasm)
   D-Fructose 6-phosphate [extracellular space] <=> D-Fructose 6-phosphate [periplasm]
   Genes: phoE [b0241] or ompF [b0929] or ompN [b1377] or ompC [b2215]

98. Formaldehyde transport via diffusion (extracellular to periplasm)
   Formaldehyde [extracellular space] <=> Formaldehyde [periplasm]
   Genes: phoE [b0241] or ompF [b0929] or ompN [b1377] or ompC [b2215]

99. Iron (II) transport via diffusion (extracellular to periplasm)
   Fe2+ [extracellular space] <=> Fe2+ [periplasm]
   Genes: ompN [b1377] or ompC [b2215] or phoE [b0241] or ompF [b0929]

100. Iron (III) transport via diffusion (extracellular to periplasm)
   Iron (Fe3+) [extracellular space] <=> Iron (Fe3+) [periplasm]
   Genes: phoE [b0241] or ompF [b0929] or ompN [b1377] or ompC [b2215]

101. Formate transport via diffusion (extracellular to periplasm)
   Formate [extracellular space] <=> Formate [periplasm]
   Genes: phoE [b0241] or ompF [b0929] or ompN [b1377] or ompC [b2215]

102. Fructoselysine transporter via diffusion (extracellular)
   Fructoselysine [extracellular space] <=> Fructoselysine [periplasm]
   Genes: phoE [b0241] or ompF [b0929] or ompN [b1377] or ompC [b2215]

103. D-fructuronate transport via diffusion (extracellular)
   D-Fructuronate [extracellular space] <=> D-Fructuronate [periplasm]
   Genes: phoE [b0241] or ompF [b0929] or ompN [b1377] or ompC [b2215]

104. D-fructose transport via diffusion (extracellular to periplasm)
   D-Fructose [extracellular space] <=> D-Fructose [periplasm]
   Genes: phoE [b0241] or ompF [b0929] or ompN [b1377] or ompC [b2215]

105. L-fucose transport via diffusion (extracellular to periplasm)
   L-Fucose [extracellular space] <=> L-Fucose [periplasm]
   Genes: phoE [b0241] or ompF [b0929] or ompN [b1377] or ompC [b2215]

106. Fumarate transport via diffusion (extracellular to periplasm)
   Fumarate [extracellular space] <=> Fumarate [periplasm]
   Genes: phoE [b0241] or ompF [b0929] or ompN [b1377] or ompC [b2215]

107. Fusidic acid transport via diffusion (extracellular to periplasm)
   Fusidic acid [extracellular space] <=> Fusidic acid [periplasm]
   Genes: ompC [b2215] or ompF [b0929] or ompN [b1377] or phoE [b0241]

108. Fluoride transport via diffusion
   Fluoride [periplasm] <=> Fluoride [extracellular space]
   Genes: phoE [b0241] or ompF [b0929] or ompC [b2215] or ompN [b1377]

109. D-glucose 1-phosphate transport via diffusion
   D-Glucose 1-phosphate [extracellular space] <=> D-Glucose 1-phosphate [periplasm]
   Genes: phoE [b0241] or ompF [b0929] or ompN [b1377] or ompC [b2215]

110. Glycero-3-phosphocholine transport via diffusion (extracellular to periplasm)
   Sn-Glycero-3-phosphocholine [extracellular space] <=> Sn-Glycero-3-phosphocholine [periplasm]
   Genes: phoE [b0241] or ompF [b0929] or ompN [b1377] or ompC [b2215]

111. Glycero-3-phosphoethanolamine transport via diffusion (extracellular to periplasm)
   Sn-Glycero-3-phosphoethanolamine [extracellular space] <=> Sn-Glycero-3-phosphoethanolamine [periplasm]
   Genes: ompF [b0929] or ompN [b1377] or ompC [b2215] or phoE [b0241]

112. Glycerophoglycerol transport via diffusion (extracellular to periplasm)
   Glycerophosphoglycerol [extracellular space] <=> Glycerophosphoglycerol [periplasm]
   Genes: phoE [b0241] or ompF [b0929] or ompN [b1377] or ompC [b2215]

113. Glycero-3-phospho-1-inositol transport via diffusion (extracellular to periplasm)
   Sn-Glycero-3-phospho-1-inositol [extracellular space] <=> Sn-Glycero-3-phospho-1-inositol [periplasm]
   Genes: phoE [b0241] or ompF [b0929] or ompN [b1377] or ompC [b2215]

114. Glycerophosphserine transport via diffusion (extracellular to periplasm)
   Glycerophosphoserine [extracellular space] <=> Glycerophosphoserine [periplasm]
   Genes: phoE [b0241] or ompF [b0929] or ompN [b1377] or ompC [b2215]

115. Glucose 6-phosphate transport via diffusion (extracellular to periplasm)
   D-Glucose 6-phosphate [extracellular space] <=> D-Glucose 6-phosphate [periplasm]
   Genes: phoE [b0241] or ompF [b0929] or ompN [b1377] or ompC [b2215]

116. D-galactose 1-phosphate transport via diffusion (extracellular to periplasm)
   Alpha-D-Galactose 1-phosphate [extracellular space] <=> Alpha-D-Galactose 1-phosphate [periplasm]
   Genes: phoE [b0241] or ompF [b0929] or ompN [b1377] or ompC [b2215]

117. Beta D-galactose transport via diffusion (extracellular to periplasm)
   Beta D-Galactose [extracellular space] <=> Beta D-Galactose [periplasm]
   Genes: ompC [b2215] or phoE [b0241] or ompF [b0929] or ompN [b1377]

118. L-galactonate transport via diffusion (extracellular to periplasm)
   L-Galactonate [extracellular space] <=> L-Galactonate [periplasm]
   Genes: ompC [b2215] or ompN [b1377] or ompF [b0929] or phoE [b0241]

119. D-galactonate transport via diffusion (extracellular to periplasm)
   D-Galactonate [extracellular space] <=> D-Galactonate [periplasm]
   Genes: phoE [b0241] or ompF [b0929] or ompN [b1377] or ompC [b2215]

120. D-galactarte transport via diffusion (extracellular to periplasm)
   D-Galactarate [extracellular space] <=> D-Galactarate [periplasm]
   Genes: phoE [b0241] or ompF [b0929] or ompN [b1377] or ompC [b2215]

121. Galactitol transport via diffusion (extracellular to periplasm)
   Galactitol [extracellular space] <=> Galactitol [periplasm]
   Genes: phoE [b0241] or ompF [b0929] or ompN [b1377] or ompC [b2215]

122. D-galacturonate transport via diffusion (extracellular to periplasm)
   D-Galacturonate [extracellular space] <=> D-Galacturonate [periplasm]
   Genes: phoE [b0241] or ompF [b0929] or ompN [b1377] or ompC [b2215]

123. D-galactose transport via diffusion (extracellular to periplasm)
   D-Galactose [extracellular space] <=> D-Galactose [periplasm]
   Genes: phoE [b0241] or ompF [b0929] or ompN [b1377] or ompC [b2215]

124. D-glucosamine 6-phosphate transport via diffusion (extracellular to periplasm)
   D-Glucosamine 6-phosphate [extracellular space] <=> D-Glucosamine 6-phosphate [periplasm]
   Genes: phoE [b0241] or ompF [b0929] or ompN [b1377] or ompC [b2215]

125. D-glucosamine transport via diffusion (extracellular to periplasm)
   D-Glucosamine [extracellular space] <=> D-Glucosamine [periplasm]
   Genes: phoE [b0241] or ompF [b0929] or ompN [b1377] or ompC [b2215]

126. Gamma-butyrobetaine transport via diffusion (extracellular to periplasm)
   Gamma-butyrobetaine [extracellular space] <=> Gamma-butyrobetaine [periplasm]
   Genes: phoE [b0241] or ompF [b0929] or ompN [b1377] or ompC [b2215]

127. GDP transport via diffusion (extracellular to periplasm)
   GDP [extracellular space] <=> GDP [periplasm]
   Genes: ompF [b0929] or ompN [b1377] or ompC [b2215] or phoE [b0241]

128. D-gluconate transport via diffusion (extracellular to periplasm)
   D-Gluconate [extracellular space] <=> D-Gluconate [periplasm]
   Genes: phoE [b0241] or ompF [b0929] or ompN [b1377] or ompC [b2215]

129. D-glucarate transport via diffusion (extracellular to periplasm)
   D-Glucarate [extracellular space] <=> D-Glucarate [periplasm]
   Genes: phoE [b0241] or ompF [b0929] or ompN [b1377] or ompC [b2215]

130. D-glucuronate 1-phosphate transport via diffusion (extracellular to periplasm)
   D-Glucuronate 1-phosphate [extracellular space] <=> D-Glucuronate 1-phosphate [periplasm]
   Genes: phoE [b0241] or ompF [b0929] or ompN [b1377] or ompC [b2215]

131. D-glucuronat transport via diffusion (extracellular to periplasm)
   D-Glucuronate [extracellular space] <=> D-Glucuronate [periplasm]
   Genes: phoE [b0241] or ompF [b0929] or ompN [b1377] or ompC [b2215]

132. Glucose transport via diffusion (extracellular to periplasm)
   D-Glucose [extracellular space] => D-Glucose [periplasm]
   Genes: lamB [b4036]

133. L-glutamine transport via diffusion (extracellular to periplasm)
   L-Glutamine [extracellular space] <=> L-Glutamine [periplasm]
   Genes: ompF [b0929] or ompN [b1377] or ompC [b2215] or phoE [b0241]

134. L-glutamate transport via diffusion (extracellular to periplasm)
   L-Glutamate [extracellular space] <=> L-Glutamate [periplasm]
   Genes: phoE [b0241] or ompF [b0929] or ompN [b1377] or ompC [b2215]

135. Glyceraldehyde transport via diffusion (extracellular to periplasm)
   D-Glyceraldehyde [extracellular space] <=> D-Glyceraldehyde [periplasm]
   Genes: phoE [b0241] or ompF [b0929] or ompN [b1377] or ompC [b2215]

136. Glycine betaine transport via diffusion (extracellular to periplasm)
   Glycine betaine [extracellular space] <=> Glycine betaine [periplasm]
   Genes: phoE [b0241] or ompF [b0929] or ompN [b1377] or ompC [b2215]

Subsystem: Transport, Outer Membrane Porin